gapfilled_cpd11462_c0 (C-CoMP-STC/GEM-mit1002): Citrate cycle (TCA cycle)
Organism: an organism or community that the file does not name
12 reactions and 12 genes.
The model file names no subsystems; reactions are grouped by the subsystem or pathway that their identifiers have in BiGG, VMH, KEGG or MetaCyc, so a group may be only a fragment of its pathway.

- NAD + L-Malate <=> NADH + Oxaloacetate + H+ in the cytosol. (S)-malate:NAD+ oxidoreductase (EC 1.1.1.299, 1.1.1.37), encoded by 3380.
- H2O + Acetyl-CoA + Oxaloacetate => CoA + H+ + Citrate in the cytosol. acetyl-CoA:oxaloacetate C-acetyltransferase (thioester-hydrolysing) (EC 2.3.3.1, 2.3.3.16, 2.3.3.3), encoded by 1864.
- Citrate <=> H2O + cis-Aconitate in the cytosol. citrate hydro-lyase (cis-aconitate-forming) (EC 4.2.1.3, 4.2.1.4), encoded by 747 or 754 or 362.
- Isocitrate <=> H2O + cis-Aconitate in the cytosol. isocitrate hydro-lyase (cis-aconitate-forming) (EC 4.2.1.3), encoded by 747 or 754 or 362.
- ATP + CoA + Succinate => ADP + Phosphate + Succinyl-CoA in the cytosol. Succinate:CoA ligase (ADP-forming) (EC 6.2.1.5), encoded by 1872 and 1871.
- Succinyl-CoA + Dihydrolipoamide <=> CoA + S-Succinyldihydrolipoamide in the cytosol. succinyl-CoA:enzyme N6-(dihydrolipoyl)lysine S-succinyltransferase (EC 2.3.1.61), encoded by 1870.
- Lipoamide + 3-Carboxy-1-hydroxypropyl-ThPP <=> TPP + S-Succinyldihydrolipoamide in the cytosol. 3-Carboxy-1-hydroxypropyl-ThPP:lipoamde (EC 1.2.4.2), encoded by 1869.
- 2-Oxoglutarate + TPP + H+ => CO2 + 3-Carboxy-1-hydroxypropyl-ThPP in the cytosol. 2-Oxoglutarate:Thiamin diphosphate 2-oxidoreductase(decarboxylating (EC 1.2.4.2), encoded by 1869.
- L-Malate <=> H2O + Fumarate in the cytosol. (S)-malate hydro-lyase (fumarate-forming) (EC 4.2.1.2), encoded by 1930 or 3061.
- NADP + Isocitrate <=> NADPH + H+ + Oxalosuccinate in the cytosol. Isocitrate:NADP+ oxidoreductase (decarboxylating) (EC 1.1.1.42), encoded by 1754.
- H+ + Oxalosuccinate => CO2 + 2-Oxoglutarate in the cytosol. oxalosuccinate carboxy-lyase (2-oxoglutarate-forming) (EC 1.1.1.42, 4.1.1.-), encoded by 1754.
- NAD + Isocitrate => NADH + CO2 + 2-Oxoglutarate in the cytosol. Isocitrate:NAD+ oxidoreductase (decarboxylating) (EC 1.1.1.286, 1.1.1.41), no gene assigned.